2702.181 (emmamglass/Gardnerella_Pangenome): Tyrosine metabolism
Organism: Gardnerella vaginalis
5 reactions and 4 genes.
The model file names no subsystems; reactions are grouped by the subsystem or pathway that their identifiers have in BiGG, VMH, KEGG or MetaCyc, so a group may be only a fragment of its pathway.
The model names genes by KEGG entries, such as aamy:GFC30_1750. These are probably homologs, not this organism's own genes.

1. 5-Oxopent-3-ene-1,2,5-tricarboxylate carboxy-lyase, EC 4.1.1.68
   5-Carboxy-2-oxohept-3-enedioate + H+ → 2-Hydroxyhepta-2,4-dienedioate + CO2  (cytosol)
   Genes: aamy:GFC30_1750

2. rxn02885, EC 5.3.2.M1, 5.3.3.-
   2-Oxohept-3-enedioate ⇌ 2-Hydroxyhepta-2,4-dienedioate  (cytosol)
   Genes: aamy:GFC30_1750

3. 3,4-Dihydroxy-L-Phenylalanine:Oxygen 4,5-Oxidoreductase (Recyclizing), EC 1.13.11.-, 1.13.11.29
   L-Dopa + O2 → 4-(L-Alanin-3-yl)-2-hydroxy-cis,cis-muconate 6-semialdehyde + H+  (cytosol)
   Genes: mtv:RVBD_0781

4. 3,4-Dihydroxyphenylglycolaldehyde Reductase, EC 1.1.1.1
   3,4-Dihydroxymandelaldehyde + NADH + H+ ⇌ 3,4-Dihydroxyphenylethyleneglycol + NAD  (cytosol)
   Genes: gva:HMPREF0424_0254

5. 3-(4-Hydroxyphenyl)pyruvate keto-enol-isomerase, EC 5.3.2.1
   p-hydroxyphenylpyruvate → 4-Hydroxy-enol-phenylpyruvate  (cytosol)
   Genes: sye:Syncc9902_1470

Genes: aamy:GFC30_1750, mtv:RVBD_0781, gva:HMPREF0424_0254, sye:Syncc9902_1470